Lipoic acid metabolism - Acidithiobacillus caldus SM-1
KEGG pathway acu00785
Organism: Acidithiobacillus caldus SM-1 (Prokaryotes > Bacteria > other Pseudomonadota > Acidithiobacillus)
The steps and any description are KEGG's general ones. This genome's genes are matched to them by orthology.
Class: Metabolism > Metabolism of cofactors and vitamins

Pyruvate oxidation, pyruvate => acetyl-CoA (module M00307, complete in this genome):
1. Pyruvate + Thiamin diphosphate => 2-(alpha-Hydroxyethyl)thiamine diphosphate. Pyruvate + Thiamin diphosphate <=> 2-(alpha-Hydroxyethyl)thiamine diphosphate + CO2 (R00014, EC 1.2.4.1). Catalysed by pyruvate dehydrogenase E1 component subunit alpha: Atc_0280, Atc_1327; pyruvate dehydrogenase E1 component subunit beta: Atc_0279, Atc_1326.
2. 2-(alpha-Hydroxyethyl)thiamine diphosphate + Enzyme N6-(lipoyl)lysine <=> [Dihydrolipoyllysine-residue acetyltransferase] S-acetyldihydrolipoyllysine + Thiamin diphosphate (R03270, EC 1.2.4.1). Catalysed by pyruvate dehydrogenase E1 component subunit alpha: Atc_0280, Atc_1327; pyruvate dehydrogenase E1 component subunit beta: Atc_0279, Atc_1326.
3. [Dihydrolipoyllysine-residue acetyltransferase] S-acetyldihydrolipoyllysine => Acetyl-CoA + Enzyme N6-(dihydrolipoyl)lysine. Acetyl-CoA + Enzyme N6-(dihydrolipoyl)lysine <=> CoA + [Dihydrolipoyllysine-residue acetyltransferase] S-acetyldihydrolipoyllysine (R02569, EC 2.3.1.12). Catalysed by pyruvate dehydrogenase E2 component (dihydrolipoyllysine-residue acetyltransferase): Atc_1325.
* Alternative to steps 1-3: Pyruvate => Acetyl-CoA. Pyruvate + CoA + NAD+ <=> Acetyl-CoA + CO2 + NADH + H+ (R00209, EC 1.2.1.104). Catalysed by pyruvate dehydrogenase E1 component subunit alpha: Atc_0280, Atc_1327; pyruvate dehydrogenase E1 component subunit beta: Atc_0279, Atc_1326; dihydrolipoyl dehydrogenase: Atc_0278, Atc_1002, Atc_2277; pyruvate dehydrogenase E2 component (dihydrolipoyllysine-residue acetyltransferase): Atc_1325.
4. Enzyme N6-(dihydrolipoyl)lysine <=> Enzyme N6-(lipoyl)lysine. Enzyme N6-(dihydrolipoyl)lysine + NAD+ <=> Enzyme N6-(lipoyl)lysine + NADH + H+ (R07618, EC 1.8.1.4). Catalysed by dihydrolipoyl dehydrogenase: Atc_0278, Atc_1002, Atc_2277.

Lipoic acid biosynthesis, plants and bacteria, octanoyl-ACP => dihydrolipoyl-E2/H (module M00881, complete in this genome):
1. Octanoyl-[acp] => [Lipoyl-carrier protein E2]-N6-octanoyl-L-lysine. Octanoyl-[acp] + Lipoyl-carrier protein E2 <=> [Lipoyl-carrier protein E2]-N6-octanoyl-L-lysine + Acyl-carrier protein (R12427, EC 2.3.1.181). Catalysed by lipoyl(octanoyl) transferase: Atc_2378.
2. [Lipoyl-carrier protein E2]-N6-octanoyl-L-lysine => Enzyme N6-(dihydrolipoyl)lysine. [Lipoyl-carrier protein E2]-N6-octanoyl-L-lysine + [Fe-S] cluster scaffold protein carrying a [4Fe-4S]2+ cluster + 2 S-Adenosyl-L-methionine + 2 Reduced [2Fe-2S] ferredoxin + 8 H+ <=> Enzyme N6-(dihydrolipoyl)lysine + [Fe-S] cluster scaffold protein + 2 Hydrogen sulfide + 4 Fe2+ + 2 L-Methionine + 2 5'-Deoxyadenosine + 2 Oxidized [2Fe-2S] ferredoxin (R12423, EC 2.8.1.8). Catalysed by lipoyl synthase: Atc_2379.
3. From the substrate of step 1: Octanoyl-[acp] => [Glycine cleavage system H]-N6-octanoyl-L-lysine. Octanoyl-[acp] + Glycine cleavage system H <=> [Glycine cleavage system H]-N6-octanoyl-L-lysine + Acyl-carrier protein (R12428, EC 2.3.1.181). Catalysed by lipoyl(octanoyl) transferase: Atc_2378.
4. [Glycine cleavage system H]-N6-octanoyl-L-lysine => Dihydrolipoylprotein. [Glycine cleavage system H]-N6-octanoyl-L-lysine + [Fe-S] cluster scaffold protein carrying a [4Fe-4S]2+ cluster + 2 S-Adenosyl-L-methionine + 2 Reduced [2Fe-2S] ferredoxin + 8 H+ <=> Dihydrolipoylprotein + [Fe-S] cluster scaffold protein + 2 Hydrogen sulfide + 4 Fe2+ + 2 L-Methionine + 2 5'-Deoxyadenosine + 2 Oxidized [2Fe-2S] ferredoxin (R12424, EC 2.8.1.8). Catalysed by lipoyl synthase: Atc_2379.

Glycine cleavage system (module M00621, complete in this genome):
1. Glycine + Lipoylprotein <=> [Protein]-S8-aminomethyldihydrolipoyllysine + CO2 (R03425, EC 1.4.4.2). Catalysed by glycine cleavage system P protein (glycine dehydrogenase) subunit 1: Atc_0913; glycine cleavage system P protein (glycine dehydrogenase) subunit 2: Atc_0914.
2. [Protein]-S8-aminomethyldihydrolipoyllysine + Tetrahydrofolate <=> Dihydrolipoylprotein + 5,10-Methylenetetrahydrofolate + Ammonia (R04125, EC 2.1.2.10). Catalysed by glycine cleavage system T protein (aminomethyltransferase): Atc_0911.
3. Dihydrolipoylprotein <=> Lipoylprotein. Dihydrolipoylprotein + NAD+ <=> Lipoylprotein + NADH + H+ (R03815, EC 1.8.1.4). Catalysed by dihydrolipoyl dehydrogenase: Atc_0278, Atc_1002, Atc_2277.
4. From the substrate of step 2: Glycine + Tetrahydrofolate => Ammonia + 5,10-Methylenetetrahydrofolate. Glycine + Tetrahydrofolate + NAD+ <=> 5,10-Methylenetetrahydrofolate + Ammonia + CO2 + NADH + H+ (R01221, EC 1.4.1.27). Catalysed by glycine cleavage system P protein (glycine dehydrogenase) subunit 1: Atc_0913; glycine cleavage system P protein (glycine dehydrogenase) subunit 2: Atc_0914; dihydrolipoyl dehydrogenase: Atc_0278, Atc_1002, Atc_2277; glycine cleavage system T protein (aminomethyltransferase): Atc_0911; glycine cleavage system H protein: Atc_0912, Atc_1925, Atc_2344, Atc_2346.

Further reactions:
* [Glycine cleavage system H]-N6-octanoyl-L-lysine <=> Dihydrolipoylprotein (R12691). Catalysed by lipoyl synthase: Atc_2343; lipoyl synthase: Atc_2340.
* (R)-Lipoate => Lipoyl-AMP. ATP + (R)-Lipoate <=> Diphosphate + Lipoyl-AMP (R07770, EC 6.3.1.20). Catalysed by lipoate---protein ligase: Atc_2342.
* Octanoic acid => [Lipoyl-carrier protein E2]-N6-octanoyl-L-lysine. ATP + Octanoic acid + Lipoyl-carrier protein E2 <=> [Lipoyl-carrier protein E2]-N6-octanoyl-L-lysine + AMP + Diphosphate (R12429, EC 6.3.1.20). Catalysed by lipoate---protein ligase: Atc_2342.
* (R)-Lipoate => Lipoylprotein. ATP + (R)-Lipoate + Glycine cleavage system H <=> Lipoylprotein + AMP + Diphosphate (R12433, EC 6.3.1.20). Catalysed by lipoate---protein ligase: Atc_2342.
* Dihydrolipoate => Dihydrolipoyl-AMP. ATP + Dihydrolipoate <=> Dihydrolipoyl-AMP + Diphosphate (R12434). Catalysed by lipoate---protein ligase: Atc_2342.
* (R)-Lipoate => Enzyme N6-(lipoyl)lysine. ATP + (R)-Lipoate + Lipoyl-carrier protein E2 <=> Enzyme N6-(lipoyl)lysine + AMP + Diphosphate (R12449, EC 6.3.1.20). Catalysed by lipoate---protein ligase: Atc_2342.

Modules complete in this genome:
* Glycine cleavage system (M00621)
* Pyruvate oxidation, pyruvate => acetyl-CoA (M00307)
* Lipoic acid biosynthesis, plants and bacteria, octanoyl-ACP => dihydrolipoyl-E2/H (M00881)
